Phenylpropanoid biosynthesis in Escherichia coli 3431
Subsystem of AGORA2 Escherichia coli 3431, a genome-scale metabolic model of Escherichia coli 3431, version 2.01. It holds 4 reactions and 2 genes.

reaction | equation | compartment | EC | gene rule | PMID
Coniferyl aldehyde:NADP oxidoreductase | Coniferaldehyde + H2O + NADP+ ⇌ Ferulate + 2 H+ + NADPH | cytosol | - | EC3431_RS06225 or WP_001295619.1 | -
Coniferyl aldehyde:NAD oxidoreductase | Coniferaldehyde + H2O + NAD+ ⇌ Ferulate + 2 H+ + NADH | cytosol | - | EC3431_RS06225 or WP_001295619.1 | -
sinapoyl aldehyde:NADP oxidoreductase | H2O + NADP+ + Sinapaldehyde ⇌ 2 H+ + NADPH + Sinapate | cytosol | - | EC3431_RS06225 or WP_001295619.1 | -
sinapoyl aldehyde:NAD oxidoreductase | H2O + NAD+ + Sinapaldehyde ⇌ 2 H+ + NADH + Sinapate | cytosol | - | WP_001295619.1 or EC3431_RS06225 | -

Genes: EC3431_RS06225, WP_001295619.1